MAG9 (Sahak212/metabolic_models): mannitol degradation II
Organism: an organism or community that the file does not name
3 reactions and 1 gene.

- NAD + D-Mannitol <=> H+ + NADH + D-Mannose in the cytosol. mannitol:NAD+ 1-oxidoreductase (EC 1.1.1.255), encoded by contig_201_pilon_pilon_603203_602244. KEGG R07135; MetaNetX MNXR101676.
- NAD + D-Mannitol <=> H+ + NADH + ALPHA-D-MANNOSE in the cytosol. mannitol:NAD+ 1-oxidoreductase (EC 1.1.1.255), encoded by contig_201_pilon_pilon_603203_602244.
- NAD + D-Mannitol <=> H+ + NADH + beta-D-Mannose in the cytosol. mannitol:NAD+ 1-oxidoreductase (EC 1.1.1.255), encoded by contig_201_pilon_pilon_603203_602244.